Phosphatidylethanolamine Biosynthesis PE(20:0/18:1(9Z)) (PW168569)

Organism: Rattus norvegicus
Category: Metabolic
Propagated by homology from PW016282

Description
Phosphatidylethanolamines (PE) are a class of phospholipids that incorporate a phosphoric acid headgroup into a diacylglycerol backbone. They are the second most abundant phospholipid in eukaryotic cell membranes, and contrary to phosphatidylcholine, it is concentrated with phosphatidylserine in the cell membrane's inner leaflet. In Homo sapiens, there exist two phosphatidylethanolamine biosynthesis pathways. In the visualization, all enzymes that are dark green in colour are membrane-localized. The first pathway synthesizes phosphatidylethanolamine from ethanolamine via the Kennedy pathway. First, the cytosol-localized enzyme choline/ethanolamine kinase catalyzes the conversion of choline into phosphocholine. Second, choline-phosphate cytidylyltransferase, localized to the endoplasmic reticulum membrane, catalyzes the conversion of phosphocholine to CDP-choline. Last, choline/ethanolaminephosphotransferase catalyzes phosphatidylcholine biosynthesis from CDP-choline. It requires either magnesium or manganese ions as cofactors. Phosphatidylethanolamine is also synthesized from phosphatidylserine at the mitochondrial inner membrane by phosphatidylserine decarboxylase. Phosphatidylserine, itself, is synthesized using a base-exchange reaction with phosphatidylcholine. This reaction is catalyzed by phosphatidylserine synthase which is located in the endoplasmic reticulum membrane.

Proteins
Choline/ethanolamine kinase; Choline-phosphate cytidylyltransferase B; PhosphatidylSerine SYnthase; Choline/EthanolaminePhosphoTransferase

Genes in the diagram
Etnk2, Pcyt1b, Ptdss1, Pisd, Selenoi

Metabolites
Adenosine diphosphate; Adenosine triphosphate; Carbon dioxide; CDP-ethanolamine; Choline; Cytidine monophosphate; Cytidine triphosphate; DG(20:0/18:1(9Z)/0:0); Ethanolamine; Hydrogen Ion; L-Serine; O-Phosphoethanolamine; PC(20:0/18:1(9Z)); PE(20:0/18:1(9Z)); Phosphatidylcholine; PS(20:0/18:1(9Z)); Pyrophosphate

Reactions among these elements
1. Ethanolamine + Adenosine triphosphate => O-Phosphoethanolamine + Adenosine diphosphate + Hydrogen Ion; enzyme: Choline/ethanolamine kinase (Chka)
2. CDP-ethanolamine + DG(20:0/18:1(9Z)/0:0) => Cytidine monophosphate + PE(20:0/18:1(9Z)); enzyme: Choline/ethanolaminephosphotransferase
3. PC(20:0/18:1(9Z)) + L-Serine => Choline + PS(20:0/18:1(9Z)); enzyme: Phosphatidylserine synthase
4. PS(20:0/18:1(9Z)) => PE(20:0/18:1(9Z)) + Carbon dioxide; enzyme: Phosphatidylserine decarboxylase